Tepidimicrobiaceae_MAG_09_testmultiplegenomes (TheMEMOLab/SalmonMicrobialGenomeAtlas_SMGA): One carbon pool by folate
Organism: an organism or community that the file does not name
9 reactions and 8 genes.
The model file names no subsystems; reactions are grouped by the subsystem or pathway that their identifiers have in BiGG, VMH, KEGG or MetaCyc, so a group may be only a fragment of its pathway.

1. 5 methyltetrahydrofolate NADP plus oxidoreductase (R_rxn00910), EC 1.5.1.20
   Nicotinamide adenine dinucleotide phosphate + 5-Methyltetrahydrofolate ⇌ H+ + Nicotinamide adenine dinucleotide phosphate - reduced + 5,10-Methylenetetrahydrofolate  (cytosol)
   Genes: Tepidimicrobiaceae_MAG_09__testmultiplegenomes.RAST.CDS.1061

2. 5 10 methylenetetrahydrofolate NADP plus oxidoreductase (R_rxn00907), EC 1.5.1.5
   Nicotinamide adenine dinucleotide phosphate + 5,10-Methylenetetrahydrofolate ⇌ Nicotinamide adenine dinucleotide phosphate - reduced + 5,10-Methenyltetrahydrofolate  (cytosol)
   Genes: Tepidimicrobiaceae_MAG_09__testmultiplegenomes.RAST.CDS.1228

3. 5 10 Methenyltetrahydrofolate 5 hydrolase decyclizing (R_rxn01211), EC 3.5.4.9
   H2O + 5,10-Methenyltetrahydrofolate ⇌ H+ + 10-Formyltetrahydrofolate  (cytosol)
   Genes: Tepidimicrobiaceae_MAG_09__testmultiplegenomes.RAST.CDS.1228

4. S Aminomethyldihydrolipoylprotein 6S tetrahydrofolate aminomethyltransferase ammonia forming (R_rxn01652), EC 2.1.2.10
   H2O + 5,10-Methenyltetrahydrofolate ⇌ H+ + 5-Formyltetrahydrofolate  (cytosol)
   Genes: Tepidimicrobiaceae_MAG_09__testmultiplegenomes.RAST.CDS.1579

5. 5 Formyltetrahydrofolate cyclo ligase ADP forming (R_rxn01653), EC 6.3.3.2
   ATP + 5-Formyltetrahydrofolate → ADP + Phosphate + 5,10-Methenyltetrahydrofolate  (cytosol)
   Genes: Tepidimicrobiaceae_MAG_09__testmultiplegenomes.RAST.CDS.1904

6. 5 Formiminotetrahydrofolate ammonia lyase cyclizing (R_rxn01654), EC 4.3.1.4
   Ammonium + 5,10-Methenyltetrahydrofolate → 2 H+ + 5-Formiminotetrahydrofolate  (cytosol)
   Genes: Tepidimicrobiaceae_MAG_09__testmultiplegenomes.RAST.CDS.818

7. R04326 (R_rxn03005), EC 2.1.2.2
   2 H+ + 5,6,7,8-Tetrahydrofolate + N2-Formyl-N1-(5-phospho-D-ribosyl)glycinamide ⇌ H2O + 5,10-Methenyltetrahydrofolate + N1-(5-Phospho-D-ribosyl)glycinamide  (cytosol)
   Genes: Tepidimicrobiaceae_MAG_09__testmultiplegenomes.RAST.CDS.953

8. 5 6 7 8 tetrahydrofolate NADP plus oxidoreductase (R_rxn12649), EC 1.5.1.3
   2 H+ + 2 Nicotinamide adenine dinucleotide phosphate - reduced + Folate → 2 Nicotinamide adenine dinucleotide phosphate + 5,6,7,8-Tetrahydrofolate  (cytosol)
   Genes: unknown gene

9. Formate tetrahydrofolate ligase ADP forming (R_rxn00690), EC 6.3.4.3
   ATP + 5,6,7,8-Tetrahydrofolate + Formate → ADP + Phosphate + 10-Formyltetrahydrofolate  (cytosol)
   Genes: Tepidimicrobiaceae_MAG_09__testmultiplegenomes.RAST.CDS.138 or Tepidimicrobiaceae_MAG_09__testmultiplegenomes.RAST.CDS.770

Genes: Tepidimicrobiaceae_MAG_09__testmultiplegenomes.RAST.CDS.138, Tepidimicrobiaceae_MAG_09__testmultiplegenomes.RAST.CDS.770, Tepidimicrobiaceae_MAG_09__testmultiplegenomes.RAST.CDS.1228, Tepidimicrobiaceae_MAG_09__testmultiplegenomes.RAST.CDS.1061, Tepidimicrobiaceae_MAG_09__testmultiplegenomes.RAST.CDS.1579, Tepidimicrobiaceae_MAG_09__testmultiplegenomes.RAST.CDS.1904, Tepidimicrobiaceae_MAG_09__testmultiplegenomes.RAST.CDS.818, Tepidimicrobiaceae_MAG_09__testmultiplegenomes.RAST.CDS.953